OptFlux repository model iIT341: Salvage pathway of GTP
Organism: Helicobacter pylori 26695
4 reactions and 2 genes.

1. hypoxanthine phosphoribosyltransferase (Hypoxanthine) (HXPRT), EC 2.4.2.8
   Hypoxanthine + 5-Phospho-alpha-D-ribose 1-diphosphate → IMP + Diphosphate  (cytosol)
   Genes: HP0735

2. purine-nucleoside phosphorylase (Guanosine) (PUNP3), EC 2.4.2.1
   Guanosine + Phosphate ⇌ Guanine + alpha-D-Ribose 1-phosphate  (cytosol)
   Genes: HP1178

3. guanine phosphoribosyltransferase (GUAPRT), EC 2.4.2.8
   Guanine + 5-Phospho-alpha-D-ribose 1-diphosphate → GMP + Diphosphate  (cytosol)
   Genes: HP0735

4. purine-nucleoside phosphorylase (Deoxyguanosine) (PUNP4), EC 2.4.2.1
   Deoxyguanosine + Phosphate ⇌ 2-Deoxy-D-ribose 1-phosphate + Guanine  (cytosol)
   Genes: HP1178